Pathway: Teichoic acid biosynthesis - Clostridium sp. OS1-26
KEGG pathway cloo00552
Organism: Clostridium sp. OS1-26 (Prokaryotes > Bacteria > Clostridia > Clostridium)
Derived from the reference map by orthology, which does not show that the pathway is active here.
Only part of this genome's gene assignments is listed here.
Class: Metabolism > Glycan biosynthesis and metabolism

Reactions
* di-trans,poly-cis-Undecaprenyl diphosphate => di-trans,poly-cis-Undecaprenyl phosphate. di-trans,poly-cis-Undecaprenyl diphosphate + H2O <=> di-trans,poly-cis-Undecaprenyl phosphate + Orthophosphate (R05627, EC 3.6.1.27). Catalysed by undecaprenyl-diphosphatase: RCG18_13400.
* D-Alanine + (DAG)1 (Glc)2 (GlcNAc)1 (Gro)2 (*)1 (P)2 => (Ala)1 (DAG)1 (Glc)2 (GlcNAc)1 (Gro)2 (*)1 (P)2. ATP + D-Alanine + G13185 <=> AMP + Diphosphate + G13186 (R12812, EC 6.1.1.13). Catalysed by D-alanine--poly(phosphoribitol) ligase subunit 1: dltA (RCG18_09405).
* D-Alanine + (DAG)1 (Gal)2 (Glc)1 (Gro)2 (*)1 (P)2 => (Ala)1 (DAG)1 (Gal)2 (Glc)1 (Gro)2 (*)1 (P)2. ATP + D-Alanine + G13192 <=> AMP + Diphosphate + G13193 (R12904, EC 6.1.1.13). Catalysed by D-alanine--poly(phosphoribitol) ligase subunit 1: dltA.
* D-Alanine + alpha-Glycosylated WTA => (Ala)1 (Glc)1 (GlcNAc)1 (Gro)2 (ManNAc)1 (*)1 (P)2 (PP-Und)1. ATP + D-Alanine + alpha-Glycosylated WTA <=> AMP + Diphosphate + G13180 (R12863, EC 6.1.1.13). Catalysed by D-alanine--poly(phosphoribitol) ligase subunit 1: dltA.
* D-Alanine + beta-Glycosylated WTA => (Ala)1 (Glc)1 (GlcNAc)1 (Gro)1 (ManNAc)1 (Rib-ol)2 (*)1 (P)3 (PP-Und)1. ATP + D-Alanine + beta-Glycosylated WTA <=> AMP + Diphosphate + G13171 (R12867, EC 6.1.1.13). Catalysed by D-alanine--poly(phosphoribitol) ligase subunit 1: dltA.
* D-Alanine + alpha-O-GlcNAcylated WTA => (Ala)1 (GlcNAc)2 (Gro)2 (ManNAc)1 (Rib-ol)1 (*)1 (P)3 (PP-Und)1. ATP + D-Alanine + alpha-O-GlcNAcylated WTA <=> AMP + Diphosphate + G13175 (R12871, EC 6.1.1.13). Catalysed by D-alanine--poly(phosphoribitol) ligase subunit 1: dltA.
* D-Alanine + beta-O-GlcNAcylated WTA => (Ala)1 (GlcNAc)2 (Gro)2 (ManNAc)1 (Rib-ol)1 (*)1 (P)3 (PP-Und)1. ATP + D-Alanine + beta-O-GlcNAcylated WTA <=> AMP + Diphosphate + G13177 (R12873, EC 6.1.1.13). Catalysed by D-alanine--poly(phosphoribitol) ligase subunit 1: dltA.
* D-Alanine + (GlcNAc)2 (Gro)2 (ManNAc)1 (Rib-ol)1 (*)1 (P)3 (PP-Und)1 => (Ala)1 (GlcNAc)2 (Gro)2 (ManNAc)1 (Rib-ol)1 (*)1 (P)3 (PP-Und)1. ATP + D-Alanine + G13178 <=> AMP + Diphosphate + G13179 (R12875, EC 6.1.1.13). Catalysed by D-alanine--poly(phosphoribitol) ligase subunit 1: dltA.
* Phosphatidylglycerol + Glc2-DAG => GroP-Glc2DAG. Phosphatidylglycerol + Glc2-DAG <=> 1,2-Diacyl-sn-glycerol + GroP-Glc2DAG (R12900, EC 2.7.8.20). Catalysed by lipoteichoic acid synthase: RCG18_21200, RCG18_24810.
* Phosphatidylglycerol + GroP-Glc2DAG => Polyglycerolphosphate lipoteichoic acid. n Phosphatidylglycerol + GroP-Glc2DAG <=> n 1,2-Diacyl-sn-glycerol + Polyglycerolphosphate lipoteichoic acid (R12901). Catalysed by lipoteichoic acid synthase: RCG18_21200, RCG18_24810.
* Phosphatidylglycerol + GroP-Gal-Glc-DAG => Polyglycerolphosphate lipoteichoic acid. n Phosphatidylglycerol + GroP-Gal-Glc-DAG <=> n 1,2-Diacyl-sn-glycerol + Polyglycerolphosphate lipoteichoic acid (R12813). Catalysed by lipoteichoic acid synthase: RCG18_21200, RCG18_24810.
